Ubiquinone and other terpenoid-quinone biosynthesis in Helicobacter pylori Sat464
Subsystem of AGORA2 Helicobacter pylori Sat464, a genome-scale metabolic model of Helicobacter pylori Sat464, version 2.01. It holds 19 reactions and 8 genes.
Reactions are grouped by the subsystem they have in other AGORA2 strains.

reaction | equation | compartment | EC | gene rule | PMID
S-adenosylmethione:2-demthylmenaquinone methyltransferase (menaquinone 8) | 2-Demethylmenaquinone 8 + S-Adenosyl-L-methionine ⇌ S-Adenosyl-L-homocysteine + proton + Menaquinone 8 | cytoplasm | - | 794851.3.1431.peg | -
Chorismate dehydratase | chorismate → 3-[(1-Carboxyvinyl)oxy]benzoate + Water | cytoplasm | - | 794851.3.578.peg | -
Aminodeoxyfutalosine synthase | 3-[(1-Carboxyvinyl)oxy]benzoate + S-Adenosyl-L-methionine + Water → 6-Amino-6-deoxyfutalosine + Bicarbonate + L-methionine | cytoplasm | - | 794851.3.703.peg | -
Aminodeoxyfutalosine deaminase | 6-Amino-6-deoxyfutalosine + Water → Futalosinate + Ammonium | cytoplasm | - | 794851.3.81.peg | -
Futalosine hydrolase | Futalosinate + Water → Dehypoxanthine futalosinate + Hypoxanthine | cytoplasm | - | 794851.3.81.peg | -
Dehypoxanthine futalosine:S-adenosyl-L-methionine oxidoreductase (cyclizing) | S-Adenosyl-L-methionine + Dehypoxanthine futalosinate → Cyclic dehypoxanthine futalosine + 5-Deoxyadenosine + proton + L-methionine | cytoplasm | - | 794851.3.701.peg | -
1,4-dihydroxy-6-naphthoate synthase (predicted reaction) | Cyclic dehypoxanthine futalosine → 1,4-dihydroxy-6-naphthoate + D-Glyceraldehyde | cytoplasm | - | 794851.3.148.peg | -
1,4-dihydroxy-6-naphthoate octaprenyltransferase (predicted reaction) | 1,4-dihydroxy-6-naphthoate + proton + all-trans-Octaprenyl diphosphate → 2-Demethylmenaquinol 8 + Carbon dioxide + Diphosphate | cytoplasm | - | 794851.3.1007.peg or 794851.3.1319.peg | -
S-adenosylmethione:2-demthylmenaquinole methyltransferase (menaquinone 8) | 2-Demethylmenaquinol 8 + S-Adenosyl-L-methionine → S-Adenosyl-L-homocysteine + proton + Menaquinol 8 | cytoplasm | 2.1.1.163 | - | -
Aminodeoxyfutalosine nucleosidase | 6-Amino-6-deoxyfutalosine + Water → Adenine + Dehypoxanthine futalosinate + proton | cytoplasm | - | 794851.3.81.peg | -
Chorismate pyruvate lyase | chorismate → 4-hydroxybenzoate + Pyruvate | cytoplasm | 4.1.3.40 | - | -
Hydroxybenzoate octaprenyltransferase | 4-hydroxybenzoate + all-trans-Octaprenyl diphosphate → 3-Octaprenyl-4-hydroxybenzoate + Diphosphate | cytoplasm | 2.5.1.39 | - | -
Octaprenyl-hydroxybenzoate decarboxylase | 3-Octaprenyl-4-hydroxybenzoate + proton → 2-Octaprenylphenol + Carbon dioxide | cytoplasm | 4.1.1.- | - | -
2-Octaprenylphenol hydroxylase (anaerobic) | 2-Octaprenylphenol + 2 ATP + 3 Water + Nicotinamide adenine dinucleotide → 2-Octaprenyl-6-hydroxyphenol + 2 ADP + 3 proton + Nicotinamide adenine dinucleotide - reduced + 2 hydrogenphosphate | cytoplasm | - | - | -
2-octaprenyl-6-hydroxyphenol methylase | 2-Octaprenyl-6-hydroxyphenol + S-Adenosyl-L-methionine → 2-Octaprenyl-6-methoxyphenol + S-Adenosyl-L-homocysteine + proton | cytoplasm | 2.1.1.222, 2.1.1.64 | - | -
2-octaprenyl-6-methoxyphenol hydroxylase (anaerobic) | 2-Octaprenyl-6-methoxyphenol + 2 ATP + 3 Water + Nicotinamide adenine dinucleotide → 2-Octaprenyl-6-methoxy-1,4-benzoquinol + 2 ADP + 3 proton + Nicotinamide adenine dinucleotide - reduced + 2 hydrogenphosphate | cytoplasm | 1.14.13.- | - | -
2-Octaprenyl-6-methoxy-benzoquinol methylase | 2-Octaprenyl-6-methoxy-1,4-benzoquinol + S-Adenosyl-L-methionine → 2-Octaprenyl-3-methyl-6-methoxy- 1,4-benzoquinol + S-Adenosyl-L-homocysteine + proton | cytoplasm | 2.1.1.201 | - | -
2-Octaprenyl-3-methyl-6-methoxy-1,4-benzoquinol hydroxylase (anaerobic) | 2-Octaprenyl-3-methyl-6-methoxy- 1,4-benzoquinol + 2 ATP + 3 Water + Nicotinamide adenine dinucleotide → 2-Octaprenyl-3-methyl-5-hydroxy-6-methoxy-1,4-benzoquinol + 2 ADP + 3 proton + Nicotinamide adenine dinucleotide - reduced + 2 hydrogenphosphate | cytoplasm | 1.14.13.- | - | -
3-Dimethylubiquinonol 3-methyltransferase | 2-Octaprenyl-3-methyl-5-hydroxy-6-methoxy-1,4-benzoquinol + S-Adenosyl-L-methionine → S-Adenosyl-L-homocysteine + proton + Ubiquinol-8 | cytoplasm | 2.1.1.64 | - | -

Genes: 794851.3.81.peg, 794851.3.703.peg, 794851.3.1431.peg, 794851.3.578.peg, 794851.3.1007.peg, 794851.3.1319.peg, 794851.3.148.peg, 794851.3.701.peg